One subsystem of 888050.3 (emmamglass/ProbioticsAndWomensHealth), a genome-scale metabolic model of Schaalia cardiffensis F0333: 5 reactions and 9 genes.
The model file names no subsystems; reactions are grouped by the subsystem or pathway that their identifiers have in BiGG, VMH, KEGG or MetaCyc, so a group may be only a fragment of its pathway.
Gene identifiers with a prefix, such as hoh:Hoch_1698, appear to be sequence matches in KEGG and can belong to other species.

1. Monoacylglycerol Acylhydrolase, EC 3.1.1.23, 3.1.1.79
   Glyceride + H2O <-> Carboxylic acid + Glycerol + H+  (cytosol)
   Genes: hoh:Hoch_1698 or dge:Dgeo_0525

2. ATP:glycerol 3-phosphotransferase, EC 2.7.1.30
   ATP + Glycerol <-> ADP + H+ + Glycerol-3-phosphate  (cytosol)
   Genes: actp:B6G06_01670

3. Sn-Glycerol-3-Phosphate Phosphohydrolase, EC 3.1.3.21
   Glycerol-3-phosphate + H2O -> Glycerol + Phosphate  (cytosol)
   Genes: soo:FBF35_04930 or vig:BKP57_15180

4. Acyl-Coa:1,2-Diacyl-Sn-Glycerol O-Acyltransferase, EC 2.3.1.20
   Triglyceride + CoA <-> Acyl-CoA + 1,2-Diacyl-sn-glycerol  (cytosol)
   Genes: pmad:BAY61_19705

5. ATP:1,2-diacylglycerol 3-phosphotransferase, EC 2.7.1.107
   1,2-Diacyl-sn-glycerol + ATP <-> 1,2-diacyl-sn-glycerol 3-phosphate + ADP + H+  (cytosol)
   Genes: apr:Apre_0330 or soo:FBF35_10100 or soo:FBF35_03810

Subsystem: Glycerolipid metabolism